Oxidative Phosphorylation in an organism or community that the file does not name
Subsystem of initial_model (xw685813-arch/ecixeh674), a genome-scale metabolic model of an organism or community that the file does not name. It holds 5 reactions and 3 genes.
The model file names no subsystems; reactions are grouped by the subsystem or pathway that their identifiers have in BiGG, VMH, KEGG or MetaCyc, so a group may be only a fragment of its pathway.

reaction | equation | compartment | EC | gene rule | PMID
NADH dehydrogenase (menaquinone-8 & 0 protons) | NADH + H+ + Menaquinone 8 -> NAD + Menaquinol 8 | cytosol | 1.6.5.3 | Y3.CDS.1209 | -
lactate oxidation | L-Lactate + Ubiquinone-8 -> Pyruvate + Ubiquinol-8 | cytosol | 1.1.2.3 | Y3.CDS.1649 and Y3.CDS.3220 | -
L-Lactate dehydrogenase (menaquinone) | L-Lactate + Menaquinone 8 -> Pyruvate + Menaquinol 8 | cytosol | 1.1.2.3 | Y3.CDS.1649 and Y3.CDS.3220 | -
quinone reductase | NADH + H+ + 2-Demethylmenaquinone 8 -> NAD + 2-Demethylmenaquinol 8 | cytosol | 1.6.5.2, 1.6.5.3 | Y3.CDS.1209 | -
NADH dehydrogenase (demethylmenaquinone-8 & 2.8 protons) | NAD [cytosol] + 2-Demethylmenaquinol 8 [cytosol] + 2.8 H+ [extracellular space] -> 2-Demethylmenaquinone 8 [cytosol] + 3.8 H+ [cytosol] + NADH [cytosol] | several | 1.6.5.3 | - | -